One subsystem of Lactobacillus gasseri strain 505 (Tjmoutinho/Lactobacillus), a genome-scale metabolic model of Lactobacillus gasseri: 8 reactions and 8 genes.
The model file names no subsystems; reactions are grouped by the subsystem or pathway that their identifiers have in BiGG, VMH, KEGG or MetaCyc, so a group may be only a fragment of its pathway.

reaction | equation | compartment | EC | gene rule | PMID
sn-Glycero-3-phosphocholine glycerophosphohydrolase | H2O + Glycerophosphocholine → H+ + Glycerol-3-phosphate + Choline | cytosol | 3.1.4.2, 3.1.4.46 | 1596__SBML_DOT&SBML_DOT__peg_._1983 or 1596__SBML_DOT&SBML_DOT__peg_._2092 or 1596__SBML_DOT&SBML_DOT__peg_._76 | -
sn-Glycerol-3-phosphate:NADP+ 2-oxidoreductase | NADP + Glycerol-3-phosphate ⇌ NADPH + H+ + Glycerone-phosphate | cytosol | 1.1.1.94 | 1596__SBML_DOT&SBML_DOT__peg_._342 or 1596__SBML_DOT&SBML_DOT__peg_._342 | -
sn-Glycerol-3-phosphate:NAD+ 2-oxidoreductase | NAD + Glycerol-3-phosphate ⇌ NADH + H+ + Glycerone-phosphate | cytosol | 1.1.1.8, 1.1.1.94 | 1596__SBML_DOT&SBML_DOT__peg_._342 or 1596__SBML_DOT&SBML_DOT__peg_._342 | -
sn-Glycero-3-phosphoethanolamine glycerophosphohydrolase | H2O + Glycerophosphoethanolamine ⇌ H+ + Glycerol-3-phosphate + Aminoethanol | cytosol | 3.1.4.2, 3.1.4.46 | 1596__SBML_DOT&SBML_DOT__peg_._1983 or 1596__SBML_DOT&SBML_DOT__peg_._2092 or 1596__SBML_DOT&SBML_DOT__peg_._76 | -
CTP:sn-glycerol-3-phosphate cytidylyltransferase | CTP + Glycerol-3-phosphate ⇌ PPi + CDPglycerol | cytosol | 2.7.7.39 | 1596__SBML_DOT&SBML_DOT__peg_._1857 | -
ethanolamine ammonia-lyase (acetaldehyde-forming) | Aminoethanol ⇌ NH3 + Acetaldehyde | cytosol | 4.3.1.7 | 1596__SBML_DOT&SBML_DOT__peg_._2111 | -
ATP:choline phosphotransferase | ATP + Choline ⇌ ADP + H+ + Phosphocholine | cytosol | 2.7.1.32 | 1596__SBML_DOT&SBML_DOT__peg_._1582 | -
CTP:ethanolamine-phosphate cytidylyltransferase | CTP + Phosphoethanolamine ⇌ PPi + CDPethanolamine | cytosol | 2.7.7.14 | 1596__SBML_DOT&SBML_DOT__peg_._1682 | -

Genes: 1596__SBML_DOT&SBML_DOT__peg_._2111, 1596__SBML_DOT&SBML_DOT__peg_._342, 1596__SBML_DOT&SBML_DOT__peg_._1983, 1596__SBML_DOT&SBML_DOT__peg_._2092, 1596__SBML_DOT&SBML_DOT__peg_._76, 1596__SBML_DOT&SBML_DOT__peg_._1682, 1596__SBML_DOT&SBML_DOT__peg_._1582, 1596__SBML_DOT&SBML_DOT__peg_._1857

Subsystem: Glycerophospholipid metabolism